Cardiolipin Biosynthesis CL(19:iso/16:0/19:iso/16:0) (SMP0676675)

Organism: Acinetobacter baumannii
Category: Metabolite Pathway / Metabolic
Propagated by homology from SMP0631102

Description:
Phospholipids are membrane components in E. coli. The major phospholipids of E. coli are phosphatidylethanolamine, phosphatidylglycerol, and cardiolipin. All phospholipids contain sn-glycerol-3-phosphate esterified with fatty acids at the sn-1 and sn-2 positions. The reaction starts from a glycerone phosphate (dihydroxyacetone phosphate) produced in glycolysis. The glycerone phosphate is transformed into an sn-glycerol 3-phosphate (glycerol 3 phosphate) by NADPH-driven glycerol-3-phosphate dehydrogenase. sn-Glycerol 3-phosphate is transformed to a 1-acyl-sn-glycerol 3-phosphate (lysophosphatidic acid). This can be achieved by an sn-glycerol-3-phosphate acyltransferase that interacts either with a long-chain acyl-CoA or with an acyl-[acp]. The 1-acyl-sn-glycerol 3-phosphate is transformed into a 1,2-diacyl-sn-glycerol 3-phosphate (phosphatidic acid) through a 1-acylglycerol-3-phosphate O-acyltransferase. This compound is then converted into a CPD-diacylglycerol through a CTP phosphatidate cytididyltransferase. CPD-diacylglycerol can be transformed either into an L-1-phosphatidylserine or an L-1-phosphatidylglycerol-phosphate through a phosphatidylserine synthase or a phosphatidylglycerophosphate synthase, respectively. The L-1-phosphatidylserine transforms into L-1-phosphatidylethanolamine through a phosphatidylserine decarboxylase. On the other hand, L-1-phosphatidylglycerol-phosphate gets transformed into an L-1-phosphatidyl-glycerol through a phosphatidylglycerophosphatase. These 2 products combine to produce a cardiolipin and an ethanolamine. The L-1 phosphatidyl-glycerol can also interact with cardiolipin synthase resulting in a glycerol and a cardiolipin.